Cardiolipin Biosynthesis CL(i-12:0/i-20:0/a-25:0/i-19:0)[rac] (SMP0579598)

Organism: Bos taurus
Category: Metabolite Pathway / Metabolic
Propagated by homology from SMP0479027

Description
Cardiolipin (CL) is an important component of the inner mitochondrial membrane where it constitutes about 20% of the total lipid composition. It is essential for the optimal function of numerous enzymes that are involved in mitochondrial energy metabolism (Wikipedia). Cardiolipin biosynthesis occurs mainly in the mitochondria, but there also exists an alternative synthesis route for CDP-diacylglycerol that takes place in the endoplasmic reticulum. This second route may supplement this pathway. All membrane-localized enzymes are coloured dark green in the image. First, dihydroxyacetone phosphate (or glycerone phosphate) from glycolysis is used by the cytosolic enzyme glycerol-3-phosphate dehydrogenase [NAD(+)] to synthesize sn-glycerol 3-phosphate. Second, the mitochondrial outer membrane enzyme glycerol-3-phosphate acyltransferase esterifies an acyl-group to the sn-1 position of sn-glycerol 3-phosphate to form 1-acyl-sn-glycerol 3-phosphate (lysophosphatidic acid or LPA). Third, the enzyme 1-acyl-sn-glycerol-3-phosphate acyltransferase converts LPA into phosphatidic acid (PA or 1,2-diacyl-sn-glycerol 3-phosphate) by esterifying an acyl-group to the sn-2 position of the glycerol backbone. PA is then transferred to the inner mitochondrial membrane to continue cardiolipin synthesis. Fourth, magnesium-dependent phosphatidate cytidylyltransferase catalyzes the conversion of PA into CDP-diacylglycerol. Fifth, CDP-diacylglycerol--glycerol-3-phosphate 3-phosphatidyltransferase synthesizes phosphatidylglycerophosphate (PGP). Sixth, phosphatidylglycerophosphatase and protein-tyrosine phosphatase dephosphorylates PGP to form phosphatidylglycerol (PG). Last, cardiolipin synthase catalyzes the synthesis of cardiolipin by transferring a phosphatidyl group from a second CDP-diacylglycerol to PG. It requires a divalent metal cation cofactor.

Proteins
Glycerol-3-phosphate dehydrogenase [NAD(+)], cytoplasmic (GPD1, Q5EA88); Glycerol-3-phosphate dehydrogenase [NAD(+)], cytoplasmic (GPD1, Q2HJE6); Phosphatidate cytidylyltransferase 2 (CDS2, A0JNC1); CDP-diacylglycerol--glycerol-3-phosphate 3-phosphatidyltransferase, mitochondrial (PGS1, Q2KJ28); Glycerol-3-phosphate acyltransferase; 1-Acyl-sn-glycerol-3-phosphate acyltransferase epsilon; Phosphatidylglycerophosphatase and protein-tyrosine phosphatase 1; Cardiolipin synthase

Genes in the diagram
GPAM, AGPAT4, PTPMT1, CRLS1

Metabolites
CDP-DG(a-25:0/i-19:0); CDP-DG(i-12:0/i-20:0); Coenzyme A; Cytidine monophosphate; Cytidine triphosphate; Dihydroxyacetone phosphate; Glycerol 3-phosphate; Hydrogen Ion; Isododecanoyl-CoA; Isoeicosanoyl-CoA; LysoPA(i-12:0/0:0); NAD; NADH; PA(i-12:0/i-20:0); PG(16:0/16:0); PGP(i-12:0/i-20:0); Phosphate; Pyrophosphate; Water

Reactions among these elements
1. Dihydroxyacetone phosphate + NADH => Glycerol 3-phosphate + NAD; catalysed by Glycerol-3-phosphate dehydrogenase [NAD(+)], cytoplasmic (GPD1)
2. Isododecanoyl-CoA + Glycerol 3-phosphate => Coenzyme A + LysoPA(i-12:0/0:0); catalysed by Glycerol-3-phosphate acyltransferase
3. LysoPA(i-12:0/0:0) + Isoeicosanoyl-CoA => PA(i-12:0/i-20:0) + Coenzyme A; catalysed by 1-Acyl-sn-glycerol-3-phosphate acyltransferase epsilon
4. Cytidine triphosphate + PA(i-12:0/i-20:0) => Pyrophosphate + CDP-DG(i-12:0/i-20:0); catalysed by Phosphatidate cytidylyltransferase 2
5. CDP-DG(i-12:0/i-20:0) + Glycerol 3-phosphate => PGP(i-12:0/i-20:0) + Cytidine monophosphate; catalysed by CDP-diacylglycerol--glycerol-3-phosphate 3-phosphatidyltransferase, mitochondrial

References
PMID 16305752, PMID 16276094, PMID 19393038